One subsystem of Path2Models BMID000000140558, a genome-scale metabolic model of Thermomicrobium roseum (strain ATCC 27502 / DSM 5159 / P-2): 24 reactions and 32 genes.
The model assigns no subsystems; reactions are grouped by the KEGG pathway of their KEGG reaction, so a group may be only a fragment of its pathway. Arrows are two-way because the pipeline did not curate directions.

- H2O + citraconate(2-) <-> D-erythro-3-methylmalate(2-) in the intracellular. R03898 (EC 4.2.1.35), encoded by trd_1692.
- NADH(2-) + CO(2) + 2-oxobutanoate <-> D-erythro-3-methylmalate(2-) + NAD(+) in the intracellular. (2R,3S)-3-methylmalate:NAD+ oxidoreductase (EC 1.1.1.85, 1.1.1.n5), encoded by trd_1693.
- H(+) + NADH(2-) + (2S)-2-isopropyl-3-oxosuccinate(2-) <-> NAD(+) + (2R,3S)-3-isopropylmalate(2-) in the intracellular. 3-Isopropylmalate:NAD+ oxidoreductase (EC 1.1.1.85), encoded by trd_1693 or MetaCyc_GI0S_1680_MONOMER.
- (2R,3S)-3-isopropylmalate(2-) <-> 2-isopropylmaleate(2-) + H2O in the intracellular. 3-Isopropylmalate hydro-lyase (EC 4.2.1.33), encoded by trd_1692 or MetaCyc_GI0S_1678_MONOMER or MetaCyc_GI0S_1679_MONOMER.
- (2S)-2-isopropylmalate(2-) <-> 2-isopropylmaleate(2-) + H2O in the intracellular. 2-Isopropylmalate hydro-lyase (EC 4.2.1.33), encoded by trd_1692 or MetaCyc_GI0S_1678_MONOMER or MetaCyc_GI0S_1679_MONOMER.
- H(+) + NADH(2-) + NH4(+) + 4-methyl-2-oxopentanoate <-> L-leucine zwitterion + H2O + NAD(+) in the intracellular. L-leucine:NAD+ oxidoreductase (deaminating) (EC 1.4.1.9), encoded by trd_1610 or trd_1627.
- 4-methyl-2-oxopentanoate + L-glutamate <-> L-leucine zwitterion + 2-oxoglutarate in the intracellular. L-Leucine:2-oxoglutarate aminotransferase (EC 2.6.1.42, 2.6.1.6, 2.6.1.67), encoded by trd_1610 or trd_1627 or MetaCyc_GI0S_1596_MONOMER or MetaCyc_GI0S_1613_MONOMER.
- 3-methyl-2-oxobutanoate + L-glutamate <-> L-valine zwitterion + 2-oxoglutarate in the intracellular. L-Valine:2-oxoglutarate aminotransferase (EC 2.6.1.42, 2.6.1.6), encoded by trd_1610 or trd_1627 or MetaCyc_GI0S_1596_MONOMER or MetaCyc_GI0S_1613_MONOMER.
- 2-oxoglutarate + L-isoleucine zwitterion <-> (S)-3-methyl-2-oxovalerate + L-glutamate in the intracellular. L-Isoleucine:2-oxoglutarate aminotransferase (EC 2.6.1.42, 2.6.1.67), encoded by trd_1610 or trd_1627 or MetaCyc_GI0S_1596_MONOMER or MetaCyc_GI0S_1613_MONOMER.
- H2O + (S)-3-methyl-2-oxovalerate <-> (2R,3R)-2,3-dihydroxy-3-methylpentanoate in the intracellular. (R)-2,3-Dihydroxy-3-methylpentanoate hydro-lyase (EC 4.2.1.9), encoded by trd_0644 or MetaCyc_GI0S_639_MONOMER.
- H(+) + (R)-3-hydroxy-3-methyl-2-oxopentanoate + NADPH <-> (2R,3R)-2,3-dihydroxy-3-methylpentanoate + NADP(+) in the intracellular. (R)-2,3-Dihydroxy-3-methylpentanoate:NADP+ oxidoreductase (isomerizing) (EC 1.1.1.86), encoded by trd_0625.
- H(+) + 3-hydroxy-3-methyl-2-oxobutanoate + NADPH <-> NADP(+) + 2,3-dihydroxy-3-methylbutanoate in the intracellular. (R)-2,3-Dihydroxy-3-methylbutanoate:NADP+ oxidoreductase (isomerizing) (EC 1.1.1.86), encoded by trd_0625.
- 2,3-dihydroxy-3-methylbutanoate <-> H2O + 3-methyl-2-oxobutanoate in the intracellular. 2,3-Dihydroxy-3-methylbutanoate hydro-lyase (EC 4.2.1.9), encoded by trd_0644 or MetaCyc_GI0S_639_MONOMER.
- H2O + acetyl-CoA(4-) + 3-methyl-2-oxobutanoate <-> H(+) + CoA + (2S)-2-isopropylmalate(2-) in the intracellular. acetyl-CoA:3-methyl-2-oxobutanoate C-acetyltransferase (thioester-hydrolysing, carboxymethyl-forming) (EC 2.3.3.13, 4.1.3.12), encoded by trd_0365 or trd_1690 or MetaCyc_GI0S_1677_MONOMER.
- 3-methyl-2-oxobutanoate + L-alanine zwitterion <-> L-valine zwitterion + pyruvate in the intracellular. L-Valine:pyruvate aminotransferase (EC 2.6.1.66), encoded by trd_1610 or trd_1627.
- H(+) + 2-oxobutanoate + pyruvate <-> (S)-2-hydroxy-2-ethyl-3-oxobutanoate + CO(2) in the intracellular. pyruvate:2-oxobutanoate acetaldehydetransferase (decarboxylating) (EC 2.2.1.6, 4.1.3.18), encoded by trd_0363 or trd_0559 or trd_0626 or trd_0627 or trd_0821 or trd_0894 or trd_A0158 or trd_A0806 or MetaCyc_GI0S_2127_MONOMER or MetaCyc_GI0S_2774_MONOMER or MetaCyc_GI0S_814_MONOMER or MetaCyc_GI0S_886_MONOMER or MetaCyc_GI0S_361_MONOMER or MetaCyc_GI0S_621_MONOMER or MetaCyc_GI0S_622_MONOMER.
- (S)-2-hydroxy-2-ethyl-3-oxobutanoate <-> (R)-3-hydroxy-3-methyl-2-oxopentanoate in the intracellular. (S)-2-Aceto-2-hydroxybutanoate:NADP+ oxidoreductase (isomerizing) (EC 1.1.1.86, 5.4.99.3), encoded by trd_0625.
- H(+) + 2 pyruvate <-> CO(2) + 2-acetyllactate in the intracellular. pyruvate:pyruvate acetaldehydetransferase (decarboxylating) (EC 2.2.1.6, 4.1.3.18), encoded by trd_0363 or trd_0559 or trd_0626 or trd_0627 or trd_0821 or trd_0894 or trd_A0158 or trd_A0806 or MetaCyc_GI0S_2127_MONOMER or MetaCyc_GI0S_2774_MONOMER or MetaCyc_GI0S_814_MONOMER or MetaCyc_GI0S_886_MONOMER or MetaCyc_GI0S_361_MONOMER or MetaCyc_GI0S_621_MONOMER or MetaCyc_GI0S_622_MONOMER.
- 3-hydroxy-3-methyl-2-oxobutanoate <-> 2-acetyllactate in the intracellular. 2-Acetolactate methylmutase (EC 1.1.1.86, 5.4.99.3), encoded by trd_0625.
- H(+) + (2S)-2-isopropyl-3-oxosuccinate(2-) <-> CO(2) + 4-methyl-2-oxopentanoate in the intracellular. R01652 (EC 1.1.1.85), encoded by trd_1693.
- H(+) + NADH(2-) + NH4(+) + 3-methyl-2-oxobutanoate <-> L-valine zwitterion + H2O + NAD(+) in the intracellular. L-Valine:NAD+ oxidoreductase(deaminating) (EC 1.4.1.23, 1.4.1.9), encoded by trd_1610 or trd_1627.
- H2O + L-isoleucine zwitterion + NAD(+) <-> H(+) + NADH(2-) + NH4(+) + (S)-3-methyl-2-oxovalerate in the intracellular. L-Isoleucine:NAD+ oxidoreductase(deaminating) (EC 1.4.1.9), encoded by trd_1610 or trd_1627.
- NH4(+) + 2-oxobutanoate <-> L-threonine zwitterion in the intracellular. L-threonine ammonia-lyase (2-oxobutanoate-forming) (EC 4.3.1.19), encoded by trd_0006 or MetaCyc_GI0S_5_MONOMER.
- H2O + citraconate(2-) <-> D-citramalate(2-) in the intracellular. (R)-2-Methylmalate hydro-lyase (EC 4.2.1.35), encoded by trd_1692.

Genes: trd_0006, MetaCyc_GI0S_5_MONOMER, trd_1610, trd_1627, MetaCyc_GI0S_1596_MONOMER, MetaCyc_GI0S_1613_MONOMER, trd_1692, trd_1693, trd_0625, MetaCyc_GI0S_1678_MONOMER, MetaCyc_GI0S_1679_MONOMER, MetaCyc_GI0S_1680_MONOMER, trd_0365, trd_1690, MetaCyc_GI0S_1677_MONOMER, trd_0644, MetaCyc_GI0S_639_MONOMER, trd_0363, trd_0559, trd_0626, trd_0627, trd_0821, trd_0894, trd_A0158, trd_A0806, MetaCyc_GI0S_2127_MONOMER, MetaCyc_GI0S_2774_MONOMER, MetaCyc_GI0S_814_MONOMER, MetaCyc_GI0S_886_MONOMER, MetaCyc_GI0S_361_MONOMER, MetaCyc_GI0S_621_MONOMER, MetaCyc_GI0S_622_MONOMER

Subsystem: Valine, leucine and isoleucine biosynthesis